iNV706 (Fxe/biomodels): Alternate Carbon Metabolism
Organism: an organism or community that the file does not name
26 reactions and 31 genes.
The model file names no subsystems; reactions are grouped by the subsystem or pathway that their identifiers have in BiGG, VMH, KEGG or MetaCyc, so a group may be only a fragment of its pathway.

reaction | equation | compartment | EC | gene rule | PMID
SBTPD: sorbitol-6-phosphate dehydrogenase | NAD+ + D-Sorbitol 6-phosphate <=> D-Fructose 6-phosphate + H+ + NADH | cytosol | 1.1.1.140 | EF3310 | -
M1PD: mannitol-1-phosphate 5-dehydrogenase | D-Mannitol 1-phosphate + NAD+ <=> D-Fructose 6-phosphate + H+ + NADH | cytosol | 1.1.1.17 | EF0413 | -
G6PDA: glucosamine-6-phosphate deaminase | D-Glucosamine 6-phosphate + H2O <=> D-Fructose 6-phosphate + Ammonium | cytosol | 3.5.99.6 | EF0466 | -
MAN6PI: mannose-6-phosphate isomerase | D-Mannose 6-phosphate <=> D-Fructose 6-phosphate | cytosol | 5.3.1.8 | EF2589 | -
FFSD: beta-fructofuranosidase | H2O + Sucrose 6-phosphate => D-Fructose + D-Glucose 6-phosphate | cytosol | 3.2.1.26 | EF1603 | -
PGMT: phosphoglucomutase | D-Glucose 1-phosphate <=> D-Glucose 6-phosphate | cytosol | 5.4.2.2 | (EF3158) or (EF0956) | -
UDPG4E: UDPglucose 4-epimerase | UDPglucose <=> UDPgalactose | cytosol | 5.1.3.2 | (EF2783) or (EF2156) or (EF1070) or (EF0646) | -
RBP4E: L-ribulose-phosphate 4-epimerase | L-Ribulose 5-phosphate <=> D-Xylulose 5-phosphate | cytosol | 5.1.3.4 | EF1131 | -
GNK: gluconokinase | ATP + D Gluconate => 6-Phospho-D-gluconate + ADP + H+ | cytosol | 2.7.1.12 | EF3235 | -
DDGLK: 2-dehydro-3-deoxygluconokinase | 2-Dehydro-3-deoxy-D-gluconate + ATP => 2-Dehydro-3-deoxy-D-gluconate 6-phosphate + ADP + H+ | cytosol | 2.7.1.45 | (EF0424) or (EF0840) | -
TRE6PH: trehalose-6-phosphate hydrolase | H2O + Alpha,alpha'-Trehalose 6-phosphate => D-Glucose 6-phosphate + D-Glucose | cytosol | 3.2.1.93 | EF1348 | -
GALS3: a-galactosidase (melibiose) | H2O + Melibiose => D-Galactose + D-Glucose | cytosol | 3.2.1.22 | unknown gene | -
PGLYCP: phosphoglycolate phosphatase | 2-Phosphoglycolate + H2O => Glycolate + Phosphate | cytosol | 3.1.3.18 | EF2927 | -
PMANM: phosphomannomutase | D-Mannose 1-phosphate <=> D-Mannose 6-phosphate | cytosol | 5.4.2.8 | (EF2425) or (EF0677) or (EF3158) or (EF0956) or (EF2157) | -
RBK: ribokinase | ATP + D-Ribose => ADP + H+ + Alpha-D-Ribose 5-phosphate | cytosol | 2.7.1.15 | EF2961 | -
DRBK: Deoxyribokinase | ATP + Deoxyribose => 2-Deoxy-D-ribose 5-phosphate + ADP + H+ | cytosol | 2.7.1.15 | unknown gene | -
DRPA: deoxyribose-phosphate aldolase | 2-Deoxy-D-ribose 5-phosphate <=> Acetaldehyde + Glyceraldehyde 3-phosphate | cytosol | 4.1.2.4 | EF0174 | -
ALDD2x: aldehyde dehydrogenase (acetaldehyde, NAD) | Acetaldehyde + H2O + NAD+ => Acetate + 2 H+ + NADH | cytosol | 1.1.1.1 | unknown gene | -
PPM2: phosphopentomutase (deoxyribose) | 2-Deoxy-D-ribose 1-phosphate <=> 2-Deoxy-D-ribose 5-phosphate | cytosol | 5.4.2.7 | EF0185 | -
ALCD19: alcohol dehydrogenase (glycerol) | D-Glyceraldehyde + H+ + NADH <=> Glycerol + NAD+ | cytosol | 1.1.1.72 | (EF0895) or (EF1358) | -
GLYK: glycerol kinase | ATP + Glycerol => ADP + Glycerol 3-phosphate + H+ | cytosol | 2.7.1.30 | EF1929 | -
AGDC: N-acetylglucosamine-6-phosphate deacetylase | N-Acetyl-D-glucosamine 6-phosphate + H2O => Acetate + D-Glucosamine 6-phosphate | cytosol | 3.5.1.25 | (EF3044) or (EF1317) | -
RMI: L-rhamnose isomerase | L-Rhamnose <=> L-Rhamnulose | cytosol | 5.3.1.14 | EF0434 | -
RMK: rhamnulokinase | ATP + L-Rhamnulose => ADP + H+ + L-Rhamnulose 1-phosphate | cytosol | 2.7.1.5 | EF0433 | -
RMPA: Rhamnulose-1-phosphate aldolase | L-Rhamnulose 1-phosphate <=> Dihydroxyacetone phosphate + L-Lactaldehyde | cytosol | 4.1.2.19 | EF0435 | -
ALKP: alkaline phosphatase | Dihydroxyacetone phosphate + H2O => Dihydroxyacetone + Phosphate | cytosol | 3.1.3, 3.1.3.1, 3.1.3.2 | unknown gene | -